Nicotinate and nicotinamide metabolism in Neisseria cinerea
Subsystem of 483.52 (emmamglass/Bacterial_Pathogens_GENRE_Database), a genome-scale metabolic model of Neisseria cinerea. It holds 13 reactions and 19 genes.
The model file names no subsystems; reactions are grouped by the subsystem or pathway that their identifiers have in BiGG, VMH, KEGG or MetaCyc, so a group may be only a fragment of its pathway.
Gene identifiers with a prefix, such as bana:BARAN1_0251, appear to be sequence matches in KEGG and can belong to other species.

- Nicotinamide ribonucleotide + H2O ⇌ N-Ribosylnicotinamide + Phosphate in the cytosol. Nicotinamide ribonucleotide phosphohydrolase (EC 3.1.3.5), encoded by bana:BARAN1_0251 or pib:BBD41_29180 or ncz:NCTC10294_01471 or ncz:NCTC10294_00969.
- H2O + Nicotinamide ribonucleotide ⇌ NH3 + Nicotinate ribonucleotide in the cytosol. Nicotinamide-D-ribonucleotide amidohydrolase (EC 3.5.1.42), encoded by ncz:NCTC10294_01593 or pcay:FRD00_22090.
- Nicotinate ribonucleotide + H2O → Nicotinate D-ribonucleoside + Phosphate in the cytosol. Nicotinate D-ribonucleotide phosphohydrolase (EC 3.1.3.5), encoded by bana:BARAN1_0251 or pib:BBD41_29180 or ncz:NCTC10294_01471 or ncz:NCTC10294_00969.
- PPi + Nicotinate ribonucleotide ⇌ Niacin + PRPP in the cytosol. Nicotinate Phosphoribosyltransferase (EC 2.4.2.11), encoded by ncz:NCTC10294_00984 or aaxa:NCTC10138_01451.
- Nicotinamide + H2O ⇌ NH3 + Niacin in the cytosol. Nicotinamidase (EC 3.5.1.19, 3.5.1.4), encoded by ncz:NCTC10294_01559.
- ATP + Nicotinate ribonucleotide → Deamido-NAD + PPi in the cytosol. Atp:Nicotinamide-Nucleotide Adenylyltransferase, Nucleus (EC 2.7.7.1, 2.7.7.18), encoded by ncz:NCTC10294_01347 or gdj:Gdia_1083.
- ATP + NH3 + Deamido-NAD → NAD + PPi + AMP + 2 H+ in the cytosol. Nad(+) Synthetase (EC 6.3.1.5, 6.3.5.1), encoded by ncz:NCTC10294_00589.
- H2O + ATP + L-Glutamine + Deamido-NAD → NAD + PPi + AMP + L-Glutamate + 2 H+ in the cytosol. Nad(+) Synthase (Glutamine-Hydrolysing) (EC 6.3.5.1), encoded by lhk:LHK_01269.
- O2 + L-Aspartate → Iminoaspartate + H2O2 in the cytosol. L-Aspartate Oxidase (EC 1.4.3.16), encoded by ncz:NCTC10294_00099.
- Glycerone-phosphate + Iminoaspartate → 2 H2O + Phosphate + H+ + Quinolinate in the cytosol. Quinolinate Synthase (EC 2.5.1.72), encoded by ncz:NCTC10294_00100 or saga:M5M_19155.
- NAD + NADPH ⇌ NADH + NADP in the cytosol. Nad(P)(+) Transhydrogenase (B-Specific) (EC 1.6.1.1, 1.6.1.2, 1.6.1.3), encoded by ncz:NCTC10294_01223 or ncz:NCTC10294_01225.
- ATP + Nicotinamide ribonucleotide ⇌ NAD + PPi in the cytosol. Atp:Nicotinamide-Nucleotide Adenylyltransferase, Nucleus (EC 2.7.7.1, 2.7.7.18), encoded by ncz:NCTC10294_01347 or gdj:Gdia_1083.
- ATP + NAD ⇌ NADP + ADP + H+ in the cytosol. Rxnbwi-19.X (EC 2.7.1.23), encoded by ncz:NCTC10294_00452.

Genes: bana:BARAN1_0251, pib:BBD41_29180, ncz:NCTC10294_01471, ncz:NCTC10294_00969, ncz:NCTC10294_01593, pcay:FRD00_22090, ncz:NCTC10294_00099, ncz:NCTC10294_00984, aaxa:NCTC10138_01451, ncz:NCTC10294_01223, ncz:NCTC10294_01225, ncz:NCTC10294_01347, gdj:Gdia_1083, ncz:NCTC10294_00100, saga:M5M_19155, ncz:NCTC10294_00452, ncz:NCTC10294_00589, lhk:LHK_01269, ncz:NCTC10294_01559